Shigella dysenteriae M131649 SEED model (ModelSEED/ProjectNotebooks): MLST
Organism: Shigella dysenteriae M131649
5 reactions and 5 genes.

- Phosphate + Acetyl-CoA + H+ <=> CoA + Acetylphosphate in the cytosol. Acetyl-CoA:orthophosphate acetyltransferase (EC 2.3.1.8), encoded by peg.498.
- ATP + dGMP <=> ADP + dGDP in the cytosol. ATP:(d)GMP phosphotransferase (EC 2.7.4.8), encoded by peg.3214 or peg.3636.
- ATP + GMP <=> ADP + GDP in the cytosol. ATP:(d)GMP phosphotransferase (EC 2.7.4.8), encoded by peg.3214 or peg.3636.
- Glyceraldehyde3-phosphate <=> Glycerone-phosphate in the cytosol. D-Glyceraldehyde-3-phosphate ketol-isomerase (EC 5.3.1.1), encoded by peg.3973.
- ATP + CO2 + NH3 <=> ADP + H+ + Carbamoylphosphate in the cytosol. ATP:carbamate phosphotransferase (EC 2.7.2.2), encoded by peg.4595.

Genes: peg.498, peg.3214, peg.3636, peg.3973, peg.4595